# Nucleotide metabolism - Zobellella denitrificans
KEGG pathway zdf01232
Organism: Zobellella denitrificans (Prokaryotes > Bacteria > other Gammaproteobacteria > Zobellella)
The steps and any description are KEGG's general ones. This genome's genes are matched to them by orthology.
Class: Pathway map

[Deoxyribonucleotide biosynthesis, ADP/GDP/CDP/UDP => dATP/dGTP/dCTP/dUTP (module M00053, complete in this genome)]
(1) ADP => dADP. dADP + Thioredoxin disulfide + H2O <=> Thioredoxin + ADP (R02017, EC 1.17.4.1). Catalysed by ribonucleoside-diphosphate reductase alpha chain: AN401_00415, AN401_11940; ribonucleoside-diphosphate reductase beta chain: AN401_11945.
(2) dADP <=> dATP. ATP + dADP <=> ADP + dATP (R01137, EC 2.7.4.6). Catalysed by nucleoside-diphosphate kinase: AN401_13105.
(3) New starting compound: GDP => dGDP. dGDP + Thioredoxin disulfide + H2O <=> GDP + Thioredoxin (R02019, EC 1.17.4.1). Catalysed by ribonucleoside-diphosphate reductase alpha chain: AN401_00415, AN401_11940; ribonucleoside-diphosphate reductase beta chain: AN401_11945.
(4) dGDP <=> dGTP. ATP + dGDP <=> ADP + dGTP (R01857, EC 2.7.4.6). Catalysed by nucleoside-diphosphate kinase: AN401_13105.
(5) New starting compound: CDP => dCDP. dCDP + Thioredoxin disulfide + H2O <=> Thioredoxin + CDP (R02024, EC 1.17.4.1). Catalysed by ribonucleoside-diphosphate reductase alpha chain: AN401_00415, AN401_11940; ribonucleoside-diphosphate reductase beta chain: AN401_11945.
(6) dCDP <=> dCTP. ATP + dCDP <=> ADP + dCTP (R02326, EC 2.7.4.6). Catalysed by nucleoside-diphosphate kinase: AN401_13105.
(7) New starting compound: UDP <=> dUDP. dUDP + Thioredoxin disulfide + H2O <=> Thioredoxin + UDP (R02018, EC 1.17.4.1). Catalysed by ribonucleoside-diphosphate reductase alpha chain: AN401_00415, AN401_11940; ribonucleoside-diphosphate reductase beta chain: AN401_11945.
(8) dUDP <=> dUTP. ATP + dUDP <=> ADP + dUTP (R02331, EC 2.7.4.6). Catalysed by nucleoside-diphosphate kinase: AN401_13105.

[Pyrimidine deoxyribonucleotide biosynthesis, UDP => dTTP (module M00938, complete in this genome)]
(1) UDP <=> dUDP. Reaction R02018 (AN401_00415, AN401_11940, AN401_11945), as in step 7 of module M00053.
(2) dUDP <=> dUTP. Reaction R02331 (AN401_13105), as in step 8 of module M00053.
(3) dUTP => dUMP. dUTP + H2O <=> dUMP + Diphosphate (R02100, EC 3.6.1.23). Catalysed by dUTP diphosphatase: AN401_00690.
(4) dUMP => dTMP. dUMP + 5,10-Methylenetetrahydrofolate <=> Dihydrofolate + dTMP (R02101, EC 2.1.1.45). Catalysed by thymidylate synthase: AN401_02545.
(5) dTMP => dTDP. ATP + dTMP <=> ADP + dTDP (R02094, EC 2.7.4.9). Catalysed by dTMP kinase: AN401_08940.
(6) dTDP <=> dTTP. ATP + dTDP <=> ADP + dTTP (R02093, EC 2.7.4.6). Catalysed by nucleoside-diphosphate kinase: AN401_13105.

[Guanine ribonucleotide biosynthesis, IMP => GDP,GTP (module M00050, complete in this genome)]
(1) IMP => Xanthosine 5'-phosphate. IMP + NAD+ + H2O <=> Xanthosine 5'-phosphate + NADH + H+ (R01130, EC 1.1.1.205). Catalysed by IMP dehydrogenase: AN401_12100.
(2) Xanthosine 5'-phosphate => GMP. ATP + Xanthosine 5'-phosphate + Ammonia <=> AMP + Diphosphate + GMP (R01230, EC 6.3.5.2). Catalysed by GMP synthase (glutamine-hydrolysing): guaA (AN401_12095). Alternatively: ATP + Xanthosine 5'-phosphate + L-Glutamine + H2O <=> AMP + Diphosphate + GMP + L-Glutamate (R01231, EC 6.3.5.2). Catalysed by GMP synthase (glutamine-hydrolysing): guaA.
(3) GMP <=> GDP. ATP + GMP <=> ADP + GDP (R00332, EC 2.7.4.8). Catalysed by guanylate kinase: AN401_00650.
(4) GDP <=> GTP. ATP + GDP <=> ADP + GTP (R00330, EC 2.7.4.6). Catalysed by nucleoside-diphosphate kinase: AN401_13105.

[Pyrimidine ribonucleotide biosynthesis, UMP => UDP/UTP,CDP/CTP (module M00052, complete in this genome)]
(1) UMP <=> UDP. ATP + UMP <=> ADP + UDP (R00158, EC 2.7.4.22). Catalysed by uridylate kinase: AN401_12860.
(2) UDP <=> UTP. ATP + UDP <=> ADP + UTP (R00156, EC 2.7.4.6). Catalysed by nucleoside-diphosphate kinase: AN401_13105.
(3) UTP => CTP. ATP + UTP + Ammonia <=> ADP + Orthophosphate + CTP (R00571, EC 6.3.4.2). Catalysed by CTP synthase: pyrG (AN401_15710). Alternatively: ATP + UTP + L-Glutamine + H2O <=> ADP + Orthophosphate + CTP + L-Glutamate (R00573, EC 6.3.4.2). Catalysed by CTP synthase: pyrG.
(4) CTP <=> CDP. ATP + CDP <=> ADP + CTP (R00570, EC 2.7.4.6). Catalysed by nucleoside-diphosphate kinase: AN401_13105.

[Adenine ribonucleotide degradation, AMP => Urate (module M00958, complete in this genome)]
(1) AMP => IMP. Reaction R00181. No gene is listed for this step.
(2) IMP => Inosine. IMP + H2O <=> Inosine + Orthophosphate (R01126, EC 3.1.3.5). Catalysed by 5'-nucleotidase: AN401_05625; 5'-nucleotidase: AN401_08595; 5'/3'-nucleotidase: AN401_15680.
(3) From the substrate of step 1: AMP => Adenosine. AMP + H2O <=> Adenosine + Orthophosphate (R00183, EC 3.1.3.5). Catalysed by 5'-nucleotidase: AN401_05625; 5'-nucleotidase: AN401_08595; 5'/3'-nucleotidase: AN401_15680.
(4) Adenosine => Inosine. Adenosine + H2O <=> Inosine + Ammonia (R01560, EC 3.5.4.4). Catalysed by adenosine deaminase: AN401_18625; purine-nucleoside/S-methyl-5'-thioadenosine phosphorylase / adenosine deaminase: AN401_02865.
(5) Inosine <=> Hypoxanthine. Inosine + Orthophosphate <=> Hypoxanthine + alpha-D-Ribose 1-phosphate (R01863, EC 2.4.2.1). Catalysed by purine-nucleoside phosphorylase: deoD (AN401_03240); purine-nucleoside/S-methyl-5'-thioadenosine phosphorylase / adenosine deaminase: AN401_02865; purine/pyrimidine-nucleoside phosphorylase: AN401_10335.
(6) Hypoxanthine => Xanthine. Hypoxanthine + NAD+ + H2O <=> Xanthine + NADH + H+ (R01768, EC 1.17.1.4). Catalysed by xanthine dehydrogenase small subunit: AN401_01730; xanthine dehydrogenase large subunit: AN401_01735.
(7) Xanthine => Urate. Xanthine + NAD+ + H2O <=> Urate + NADH + H+ (R02103, EC 1.17.1.4). Catalysed by xanthine dehydrogenase small subunit: AN401_01730; xanthine dehydrogenase large subunit: AN401_01735.

[Adenine ribonucleotide biosynthesis, IMP => ADP,ATP (module M00049, complete in this genome)]
(1) IMP => N6-(1,2-Dicarboxyethyl)-AMP. GTP + IMP + L-Aspartate <=> GDP + Orthophosphate + N6-(1,2-Dicarboxyethyl)-AMP (R01135, EC 6.3.4.4). Catalysed by adenylosuccinate synthase: AN401_03640.
(2) N6-(1,2-Dicarboxyethyl)-AMP => AMP. N6-(1,2-Dicarboxyethyl)-AMP <=> Fumarate + AMP (R01083, EC 4.3.2.2). Catalysed by adenylosuccinate lyase: AN401_12905.
(3) AMP <=> ADP. ATP + AMP <=> 2 ADP (R00127, EC 2.7.4.3). Catalysed by adenylate kinase: AN401_09885.
(4) ADP <=> ATP. ATP + NDP <=> ADP + Nucleoside triphosphate (R00331, EC 2.7.4.6). Catalysed by nucleoside-diphosphate kinase: AN401_13105.

[Guanine ribonucleotide degradation, GMP => Urate (module M00959, complete in this genome)]
(1) GMP => Guanosine. GMP + H2O <=> Guanosine + Orthophosphate (R01227, EC 3.1.3.5). Catalysed by 5'-nucleotidase: AN401_05625; 5'-nucleotidase: AN401_08595; 5'/3'-nucleotidase: AN401_15680.
(2) Guanosine <=> Guanine. Guanosine + Orthophosphate <=> Guanine + alpha-D-Ribose 1-phosphate (R02147, EC 2.4.2.1). Catalysed by purine-nucleoside phosphorylase: deoD; purine-nucleoside/S-methyl-5'-thioadenosine phosphorylase / adenosine deaminase: AN401_02865; purine/pyrimidine-nucleoside phosphorylase: AN401_10335.
(3) Guanine => Xanthine. Guanine + H2O <=> Xanthine + Ammonia (R01676, EC 3.5.4.3). Catalysed by guanine deaminase: AN401_01745.
(4) Xanthine => Urate. Reaction R02103 (AN401_01730, AN401_01735), as in step 7 of module M00958.

[Further reactions]
  AMP => Adenine. AMP + H2O <=> Adenine + D-Ribose 5-phosphate (R00182, EC 3.2.2.4). Catalysed by pyrimidine/purine-5'-nucleotide nucleosidase: AN401_14105.
  Adenine <=> AMP. AMP + Diphosphate <=> Adenine + 5-Phospho-alpha-D-ribose 1-diphosphate (R00190, EC 2.4.2.7). Catalysed by adenine phosphoribosyltransferase: AN401_08120.
  Adenine => Hypoxanthine. Adenine + H2O <=> Hypoxanthine + Ammonia (R01244, EC 3.5.4.2). Catalysed by adenine deaminase: AN401_08605.
  Hypoxanthine => IMP. IMP + Diphosphate <=> Hypoxanthine + 5-Phospho-alpha-D-ribose 1-diphosphate (R01132, EC 2.4.2.8). Catalysed by hypoxanthine phosphoribosyltransferase: AN401_01345.
  GMP => IMP. IMP + Ammonia + NADP+ <=> GMP + NADPH + H+ (R01134, EC 1.7.1.7). Catalysed by GMP reductase: AN401_03515.
  dGTP => Deoxyguanosine. dGTP + H2O <=> Deoxyguanosine + Triphosphate (R01856, EC 3.1.5.1). Catalysed by dGTPase: AN401_01495.
  dGMP => Deoxyguanosine. dGMP + H2O <=> Deoxyguanosine + Orthophosphate (R01968, EC 3.1.3.5, 3.1.3.89). Catalysed by 5'-nucleotidase: AN401_05625; 5'-nucleotidase: AN401_08595; 5'/3'-nucleotidase: AN401_15680; 5'-deoxynucleotidase: AN401_05140.
  Deoxyguanosine <=> Guanine. Deoxyguanosine + Orthophosphate <=> Guanine + 2-Deoxy-D-ribose 1-phosphate (R01969, EC 2.4.2.1). Catalysed by purine-nucleoside phosphorylase: deoD.
  Guanine => GMP. GMP + Diphosphate <=> Guanine + 5-Phospho-alpha-D-ribose 1-diphosphate (R01229, EC 2.4.2.22, 2.4.2.8). Catalysed by hypoxanthine phosphoribosyltransferase: AN401_01345; xanthine phosphoribosyltransferase: AN401_13730.
  dGMP <=> dGDP. ATP + dGMP <=> ADP + dGDP (R02090, EC 2.7.4.8). Catalysed by guanylate kinase: AN401_00650.
  CMP => Cytosine. CMP + H2O <=> Cytosine + D-Ribose 5-phosphate (R00510, EC 3.2.2.10). Catalysed by pyrimidine/purine-5'-nucleotide nucleosidase: AN401_14105.
  Cytosine => Uracil. Cytosine + H2O <=> Uracil + Ammonia (R00974, EC 3.5.4.1). Catalysed by cytosine/creatinine deaminase: AN401_10730.
  Uracil => UMP. UMP + Diphosphate <=> Uracil + 5-Phospho-alpha-D-ribose 1-diphosphate (R00966, EC 2.4.2.9). Catalysed by uracil phosphoribosyltransferase: upp (AN401_13345).
  UMP => Uridine. UMP + H2O <=> Uridine + Orthophosphate (R00963, EC 3.1.3.5, 3.1.3.-). Catalysed by 5'-nucleotidase: AN401_05625; 5'-nucleotidase: AN401_08595; 5'/3'-nucleotidase: AN401_15680; pyrimidine 5'-nucleotidase: AN401_18150.
  Uridine => UMP. ATP + Uridine <=> ADP + UMP (R00964, EC 2.7.1.48). Catalysed by uridine kinase: AN401_08850.
  UMP => Uracil. UMP + H2O <=> Uracil + D-Ribose 5-phosphate (R12955, EC 3.2.2.10). Catalysed by pyrimidine/purine-5'-nucleotide nucleosidase: AN401_14105.
  Uridine => UMP. GTP + Uridine <=> GDP + UMP (R00968, EC 2.7.1.48). Catalysed by uridine kinase: AN401_08850.
  Uridine <=> Uracil. Uridine + Orthophosphate <=> Uracil + alpha-D-Ribose 1-phosphate (R01876, EC 2.4.2.2, 2.4.2.3). Catalysed by uridine phosphorylase: AN401_04920; purine/pyrimidine-nucleoside phosphorylase: AN401_10335.
  CMP => Cytidine. CMP + H2O <=> Cytidine + Orthophosphate (R00511, EC 3.1.3.5, 3.1.3.-). Catalysed by 5'-nucleotidase: AN401_05625; 5'-nucleotidase: AN401_08595; 5'/3'-nucleotidase: AN401_15680; pyrimidine 5'-nucleotidase: AN401_18150.
  Cytidine => CMP. ATP + Cytidine <=> ADP + CMP (R00513, EC 2.7.1.48). Catalysed by uridine kinase: AN401_08850.
  CMP <=> CDP. ATP + CMP <=> ADP + CDP (R00512, EC 2.7.4.25). Catalysed by CMP/dCMP kinase: AN401_09985.
  Cytidine => CMP. GTP + Cytidine <=> GDP + CMP (R00517, EC 2.7.1.48). Catalysed by uridine kinase: AN401_08850.
  Cytidine => Uridine. Cytidine + H2O <=> Uridine + Ammonia (R01878, EC 3.5.4.5). Catalysed by cytidine deaminase: AN401_08145.
  Cytidine <=> Cytosine. Cytidine + Orthophosphate <=> Cytosine + alpha-D-Ribose 1-phosphate (R02296, EC 2.4.2.2). Catalysed by purine/pyrimidine-nucleoside phosphorylase: AN401_10335.
  dUMP => dUDP. ATP + dUMP <=> ADP + dUDP (R02098, EC 2.7.4.9). Catalysed by dTMP kinase: AN401_08940.
  dUMP => Deoxyuridine. dUMP + H2O <=> Deoxyuridine + Orthophosphate (R02102, EC 3.1.3.5, 3.1.3.89, 3.1.3.-). Catalysed by 5'-nucleotidase: AN401_05625; 5'-nucleotidase: AN401_08595; 5'/3'-nucleotidase: AN401_15680; 5'-deoxynucleotidase: AN401_05140; pyrimidine 5'-nucleotidase: AN401_18150.
  Deoxyuridine => dUMP. ATP + Deoxyuridine <=> ADP + dUMP (R02099, EC 2.7.1.21). Catalysed by thymidine kinase: AN401_09940.
  dCMP => Deoxycytidine. dCMP + H2O <=> Deoxycytidine + Orthophosphate (R01664, EC 3.1.3.5, 3.1.3.89, 3.1.3.-). Catalysed by 5'-nucleotidase: AN401_05625; 5'-nucleotidase: AN401_08595; 5'/3'-nucleotidase: AN401_15680; 5'-deoxynucleotidase: AN401_05140; pyrimidine 5'-nucleotidase: AN401_18150.
  dCMP <=> dCDP. ATP + dCMP <=> ADP + dCDP (R01665, EC 2.7.4.25). Catalysed by CMP/dCMP kinase: AN401_09985.
  Deoxycytidine => Deoxyuridine. Deoxycytidine + H2O <=> Deoxyuridine + Ammonia (R02485, EC 3.5.4.5). Catalysed by cytidine deaminase: AN401_08145.
  dCTP => dUTP. dCTP + H2O <=> dUTP + Ammonia (R02325, EC 3.5.4.13). Catalysed by dCTP deaminase: AN401_08855.
  dTMP => Thymidine. dTMP + H2O <=> Thymidine + Orthophosphate (R01569, EC 3.1.3.5, 3.1.3.89, 3.1.3.-). Catalysed by 5'-nucleotidase: AN401_05625; 5'-nucleotidase: AN401_08595; 5'/3'-nucleotidase: AN401_15680; 5'-deoxynucleotidase: AN401_05140; pyrimidine 5'-nucleotidase: AN401_18150.
  Thymidine => dTMP. ATP + Thymidine <=> ADP + dTMP (R01567, EC 2.7.1.21). Catalysed by thymidine kinase: AN401_09940.
  dTMP => Thymine. dTMP + H2O <=> Thymine + 2-Deoxy-D-ribose 1-phosphate (R12956, EC 3.2.2.10). Catalysed by pyrimidine/purine-5'-nucleotide nucleosidase: AN401_14105.
  Thymidine <=> Thymine. Thymidine + Orthophosphate <=> Thymine + 2-Deoxy-D-ribose 1-phosphate (R01570, EC 2.4.2.2, 2.4.2.4). Catalysed by thymidine phosphorylase: AN401_03230, AN401_18090; purine/pyrimidine-nucleoside phosphorylase: AN401_10335.
  dTTP => dTMP. dTTP + H2O <=> dTMP + Diphosphate (R11323, EC 3.6.1.9, 3.6.1.-). Catalysed by nucleoside triphosphate diphosphatase: mazG (AN401_02465); nucleoside triphosphate pyrophosphatase: AN401_16490.
  Inosine <=> IMP. ATP + Inosine <=> ADP + IMP (R01131, EC 2.7.1.73). Catalysed by inosine kinase: AN401_17225.
  Adenosine <=> Adenine. Adenosine + Orthophosphate <=> Adenine + alpha-D-Ribose 1-phosphate (R01561, EC 2.4.2.1). Catalysed by purine-nucleoside phosphorylase: deoD; purine-nucleoside/S-methyl-5'-thioadenosine phosphorylase / adenosine deaminase: AN401_02865; purine/pyrimidine-nucleoside phosphorylase: AN401_10335.
  Xanthine => Xanthosine 5'-phosphate. Xanthosine 5'-phosphate + Diphosphate <=> Xanthine + 5-Phospho-alpha-D-ribose 1-diphosphate (R02142, EC 2.4.2.22, 2.4.2.8). Catalysed by hypoxanthine phosphoribosyltransferase: AN401_01345; xanthine phosphoribosyltransferase: AN401_13730.
  Xanthosine 5'-phosphate => Xanthosine. Xanthosine 5'-phosphate + H2O <=> Xanthosine + Orthophosphate (R02719, EC 3.1.3.5). Catalysed by 5'-nucleotidase: AN401_05625; 5'-nucleotidase: AN401_08595; 5'/3'-nucleotidase: AN401_15680.
  Xanthosine <=> Xanthine. Xanthosine + Orthophosphate <=> Xanthine + alpha-D-Ribose 1-phosphate (R02297, EC 2.4.2.1). Catalysed by purine-nucleoside phosphorylase: deoD; purine/pyrimidine-nucleoside phosphorylase: AN401_10335.
  ATP => AMP. ATP + H2O <=> AMP + Diphosphate (R00087, EC 3.6.1.9). Catalysed by nucleoside triphosphate diphosphatase: mazG.
  ATP => dATP. ATP + Formate <=> dATP + CO2 + H2O (R11634, EC 1.1.98.6). Catalysed by ribonucleoside-triphosphate reductase (formate): AN401_10945.
  GTP => GMP. GTP + H2O <=> GMP + Diphosphate (R00426, EC 3.6.1.9). Catalysed by nucleoside triphosphate diphosphatase: mazG.
  GTP => dGTP. GTP + Formate <=> dGTP + CO2 + H2O (R11633, EC 1.1.98.6). Catalysed by ribonucleoside-triphosphate reductase (formate): AN401_10945.
  UTP => UMP. UTP + H2O <=> UMP + Diphosphate (R00662, EC 3.6.1.9, 3.6.1.-). Catalysed by nucleoside triphosphate diphosphatase: mazG; nucleoside triphosphate pyrophosphatase: AN401_16490; UTP pyrophosphatase: AN401_17350.
  UTP => dUTP. UTP + Formate <=> dUTP + CO2 + H2O (R11635, EC 1.1.98.6). Catalysed by ribonucleoside-triphosphate reductase (formate): AN401_10945.
  CTP => CMP. CTP + H2O <=> CMP + Diphosphate (R00515, EC 3.6.1.9, 3.6.1.-). Catalysed by nucleoside triphosphate diphosphatase: mazG; nucleoside triphosphate pyrophosphatase: AN401_16490.
  CTP => dCTP. CTP + Formate <=> dCTP + CO2 + H2O (R11636, EC 1.1.98.6). Catalysed by ribonucleoside-triphosphate reductase (formate): AN401_10945.
  Guanosine <=> GMP. ATP + Guanosine <=> ADP + GMP (R01228, EC 2.7.1.73). Catalysed by inosine kinase: AN401_17225.
  XTP => Xanthosine 5'-phosphate. XTP + H2O <=> Xanthosine 5'-phosphate + Diphosphate (R02720, EC 3.6.1.66). Catalysed by XTP/dITP diphosphohydrolase: AN401_02185.
  dIDP <=> dITP. ATP + dIDP <=> ADP + dITP (R03530, EC 2.7.4.6). Catalysed by nucleoside-diphosphate kinase: AN401_13105.
  dITP => 2'-Deoxyinosine 5'-phosphate. dITP + H2O <=> 2'-Deoxyinosine 5'-phosphate + Diphosphate (R03531, EC 3.6.1.66). Catalysed by XTP/dITP diphosphohydrolase: AN401_02185.
  2'-Deoxyinosine 5'-phosphate => Deoxyinosine. 2'-Deoxyinosine 5'-phosphate + H2O <=> Deoxyinosine + Orthophosphate (R12958, EC 3.1.3.5, 3.1.3.89). Catalysed by 5'-nucleotidase: AN401_05625; 5'-nucleotidase: AN401_08595; 5'/3'-nucleotidase: AN401_15680; 5'-deoxynucleotidase: AN401_05140.
  Deoxyinosine <=> Hypoxanthine. Deoxyinosine + Orthophosphate <=> Hypoxanthine + 2-Deoxy-D-ribose 1-phosphate (R02748, EC 2.4.2.1). Catalysed by purine-nucleoside phosphorylase: deoD.
  XTP => XDP. XTP + H2O <=> XDP + Orthophosphate (R12589, EC 3.6.1.73). Catalysed by inosine/xanthosine triphosphatase: AN401_14265.
  ITP => IDP. ITP + H2O <=> IDP + Orthophosphate (R00719, EC 3.6.1.73). Catalysed by inosine/xanthosine triphosphatase: AN401_14265.
  IDP <=> ITP. ATP + IDP <=> ADP + ITP (R00722, EC 2.7.4.6). Catalysed by nucleoside-diphosphate kinase: AN401_13105.
  dAMP <=> dADP. ATP + dAMP <=> ADP + dADP (R01547, EC 2.7.4.3). Catalysed by adenylate kinase: AN401_09885.
  dAMP => Deoxyadenosine. dAMP + H2O <=> Deoxyadenosine + Orthophosphate (R02088, EC 3.1.3.5, 3.1.3.89). Catalysed by 5'-nucleotidase: AN401_05625; 5'-nucleotidase: AN401_08595; 5'/3'-nucleotidase: AN401_15680; 5'-deoxynucleotidase: AN401_05140.
  Deoxyadenosine => Deoxyinosine. Deoxyadenosine + H2O <=> Deoxyinosine + Ammonia (R02556, EC 3.5.4.4). Catalysed by adenosine deaminase: AN401_18625.
  Deoxyadenosine <=> Adenine. Deoxyadenosine + Orthophosphate <=> Adenine + 2-Deoxy-D-ribose 1-phosphate (R02557, EC 2.4.2.1). Catalysed by purine-nucleoside phosphorylase: deoD.

[Modules complete in this genome]
  Adenine ribonucleotide biosynthesis, IMP => ADP,ATP (M00049)
  Guanine ribonucleotide biosynthesis, IMP => GDP,GTP (M00050)
  Pyrimidine ribonucleotide biosynthesis, UMP => UDP/UTP,CDP/CTP (M00052)
  Deoxyribonucleotide biosynthesis, ADP/GDP/CDP/UDP => dATP/dGTP/dCTP/dUTP (M00053)
  Pyrimidine deoxyribonucleotide biosynthesis, UDP => dTTP (M00938)
  Guanine ribonucleotide degradation, GMP => Urate (M00959)
  Adenine ribonucleotide degradation, AMP => Urate (M00958)
